D-Arginine and D-ornithine metabolism in an organism or community that the file does not name
Subsystem of 699034.5.PATRIC.KEGGprot.bhi (csbl/cdifficile_diet_interactions), a genome-scale metabolic model of an organism or community that the file does not name. It holds 4 reactions and 4 genes.
The model file names no subsystems; reactions are grouped by the subsystem or pathway that their identifiers have in BiGG, VMH, KEGG or MetaCyc, so a group may be only a fragment of its pathway.
Gene identifiers with a prefix, such as cdc:CD196_0405, appear to be sequence matches in KEGG and can belong to other species.

- Ornithine ⇌ D-Ornithine in the cytosol. Ornithine Racemase (EC 5.1.1.10, 5.1.1.12, 5.1.1.9), encoded by cdc:CD196_0405.
- D-Ornithine ⇌ 2,4-Diaminopentanoate in the cytosol. D-Ornithine 4,5-aminomutase (EC 5.4.3.5), encoded by cdc:CD196_0403 or cdc:CD196_0402.
- H2O + NADP + 2,4-Diaminopentanoate ⇌ 2-Amino-4-oxopentanoate + NADPH + NH3 + H+ in the cytosol. D-Threo-2,4-Diaminopentanoate:Nadp+ Oxidoreductase(Deaminating) (EC 1.4.1.12), encoded by cdc:CD196_0399.
- H2O + NAD + 2,4-Diaminopentanoate ⇌ NADH + NH3 + H+ + 2-Amino-4-oxopentanoate in the cytosol. D-threo-2,4-diaminopentanoate:NAD+ oxidoreductase (deaminating) (EC 1.4.1.12), encoded by cdc:CD196_0399.

Genes: cdc:CD196_0405, cdc:CD196_0403, cdc:CD196_0402, cdc:CD196_0399